A KEGG organism pathway
Organism: Rickettsia prowazekii Breinl (Prokaryotes > Bacteria > Alphaproteobacteria > Rickettsia)
Projected from a reference pathway through KEGG orthologs, so not all of it need apply to this organism.

Reaction sequence 1:
1) ADP => dADP. dADP + Thioredoxin disulfide + H2O <=> Thioredoxin + ADP (R02017, EC 1.17.4.1). Catalysed by ribonucleoside-diphosphate reductase alpha chain: H375_990; ribonucleoside-diphosphate reductase beta chain: H375_1000.
2) dADP <=> dATP. ATP + dADP <=> ADP + dATP (R01137, EC 2.7.4.6). Catalysed by nucleoside-diphosphate kinase: H375_5750.
3) New starting compound: GDP => dGDP. dGDP + Thioredoxin disulfide + H2O <=> GDP + Thioredoxin (R02019, EC 1.17.4.1). Catalysed by ribonucleoside-diphosphate reductase alpha chain: H375_990; ribonucleoside-diphosphate reductase beta chain: H375_1000.
4) dGDP <=> dGTP. ATP + dGDP <=> ADP + dGTP (R01857, EC 2.7.4.6). Catalysed by nucleoside-diphosphate kinase: H375_5750.
5) New starting compound: CDP => dCDP. dCDP + Thioredoxin disulfide + H2O <=> Thioredoxin + CDP (R02024, EC 1.17.4.1). Catalysed by ribonucleoside-diphosphate reductase alpha chain: H375_990; ribonucleoside-diphosphate reductase beta chain: H375_1000.
6) dCDP => dCTP. ATP + dCDP <=> ADP + dCTP (R02326, EC 2.7.4.6). Catalysed by nucleoside-diphosphate kinase: H375_5750.
7) New starting compound: UDP => dUDP. dUDP + Thioredoxin disulfide + H2O <=> Thioredoxin + UDP (R02018, EC 1.17.4.1). Catalysed by ribonucleoside-diphosphate reductase alpha chain: H375_990; ribonucleoside-diphosphate reductase beta chain: H375_1000.
8) dUDP => dUTP. ATP + dUDP <=> ADP + dUTP (R02331, EC 2.7.4.6). Catalysed by nucleoside-diphosphate kinase: H375_5750.

Reaction sequence 2 (genes listed for only part of it):
1) IMP => N6-(1,2-Dicarboxyethyl)-AMP. Reaction R01135. No gene is listed for this step.
2) N6-(1,2-Dicarboxyethyl)-AMP => AMP. Reaction R01083. No gene is listed for this step.
3) AMP <=> ADP. ATP + AMP <=> 2 ADP (R00127, EC 2.7.4.3). Catalysed by adenylate kinase: H375_8940.
4) ADP <=> ATP. ATP + NDP <=> ADP + Nucleoside triphosphate (R00331, EC 2.7.4.6). Catalysed by nucleoside-diphosphate kinase: H375_5750.

Reaction sequence 3 (genes listed for only part of it):
1) IMP => Xanthosine 5'-phosphate. Reaction R01130. No gene is listed for this step.
2) Xanthosine 5'-phosphate => GMP. Reaction R01230 or R01231. No gene is listed for this step.
3) GMP <=> GDP. ATP + GMP <=> ADP + GDP (R00332, EC 2.7.4.8). Catalysed by guanylate kinase: H375_7580.
4) GDP <=> GTP. ATP + GDP <=> ADP + GTP (R00330, EC 2.7.4.6). Catalysed by nucleoside-diphosphate kinase: H375_5750.

Further reactions:
* 1-(5-Phospho-D-ribosyl)-5-amino-4-imidazolecarboxylate <=> 1-(5'-Phosphoribosyl)-5-amino-4-(N-succinocarboxamide)-imidazole. ATP + 1-(5-Phospho-D-ribosyl)-5-amino-4-imidazolecarboxylate + L-Aspartate <=> ADP + Orthophosphate + 1-(5'-Phosphoribosyl)-5-amino-4-(N-succinocarboxamide)-imidazole (R04591, EC 6.3.2.6). Catalysed by phosphoribosylaminoimidazole-succinocarboxamide synthase: H375_4000.
* Adenosine => Inosine. Adenosine + H2O <=> Inosine + Ammonia (R01560, EC 3.5.4.4). Catalysed by purine-nucleoside/S-methyl-5'-thioadenosine phosphorylase / adenosine deaminase: H375_1170.
* Inosine <=> Hypoxanthine. Inosine + Orthophosphate <=> Hypoxanthine + alpha-D-Ribose 1-phosphate (R01863, EC 2.4.2.1). Catalysed by purine-nucleoside/S-methyl-5'-thioadenosine phosphorylase / adenosine deaminase: H375_1170.
* Guanosine <=> Guanine. Guanosine + Orthophosphate <=> Guanine + alpha-D-Ribose 1-phosphate (R02147, EC 2.4.2.1). Catalysed by purine-nucleoside/S-methyl-5'-thioadenosine phosphorylase / adenosine deaminase: H375_1170.
* dAMP <=> dADP. ATP + dAMP <=> ADP + dADP (R01547, EC 2.7.4.3). Catalysed by adenylate kinase: H375_8940.
* Adenosine <=> Adenine. Adenosine + Orthophosphate <=> Adenine + alpha-D-Ribose 1-phosphate (R01561, EC 2.4.2.1). Catalysed by purine-nucleoside/S-methyl-5'-thioadenosine phosphorylase / adenosine deaminase: H375_1170.
* dGMP <=> dGDP. ATP + dGMP <=> ADP + dGDP (R02090, EC 2.7.4.8). Catalysed by guanylate kinase: H375_7580.
* dZMP => dZDP. dZMP + ATP <=> dZDP + ADP (R12852, EC 2.7.4.8). Catalysed by guanylate kinase: H375_7580.
* dZDP => dZTP. dZDP + ATP <=> dZTP + ADP (R12853, EC 2.7.4.6). Catalysed by nucleoside-diphosphate kinase: H375_5750.
* dGTP => Deoxyguanosine. dGTP + H2O <=> Deoxyguanosine + Triphosphate (R01856, EC 3.1.5.1). Catalysed by dGTPase: H375_5660.
* Guanosine 3'-diphosphate 5'-triphosphate <=> Guanosine 3',5'-bis(diphosphate). Guanosine 3'-diphosphate 5'-triphosphate + H2O <=> Guanosine 3',5'-bis(diphosphate) + Orthophosphate (R03409, EC 3.6.1.11, 3.6.1.40). Catalysed by exopolyphosphatase / guanosine-5'-triphosphate,3'-diphosphate pyrophosphatase: H375_3220.
* IDP <=> ITP. ATP + IDP <=> ADP + ITP (R00722, EC 2.7.4.6). Catalysed by nucleoside-diphosphate kinase: H375_5750.
* dIDP <=> dITP. ATP + dIDP <=> ADP + dITP (R03530, EC 2.7.4.6). Catalysed by nucleoside-diphosphate kinase: H375_5750.

This pathway is Purine metabolism - Rickettsia prowazekii Breinl.
KEGG pathway rpl00230
Class: Metabolism > Nucleotide metabolism

Modules complete in this genome:
* Deoxyribonucleotide biosynthesis, ADP/GDP/CDP/UDP => dATP/dGTP/dCTP/dUTP (M00053)
